A KEGG organism pathway
Organism: Thermotoga sp. RQ7 (Prokaryotes > Bacteria > Thermotogota > Thermotoga)
Derived from the reference map by orthology, which does not show that the pathway is active here.

[Interactions and regulation (reference wiring, genes placed by orthology)]
* TRQ7_05835 [iscS] activates TRQ7_05845 [thiI].

[Genes]
* TRQ7_05835: cysteine desulfurase [K04487; EC 2.8.1.7]
* TRQ7_02225: thiouridylase [K00566; EC 2.8.1.13]
* TRQ7_05845: thiamine biosynthesis protein ThiI [K03151; EC 2.8.1.4]

This pathway is Sulfur relay system - Thermotoga sp. RQ7.
KEGG pathway thr04122
Class: Genetic Information Processing > Folding, sorting and degradation
